Generated by homology with MetaCyc database (JunGeng/Microbiota-D3): vancomycin resistance I
Organism: Enterococcus faecalis V583
3 reactions and 3 genes.

1. D-lactate dehydrogenase, EC 1.1.1.28
   NADH + H+ + pyruvate => (R)-lactate + NAD+  (system)
   Genes: NP_815952.1

2. D-alanine--D-lactate ligase, EC 6.1.2.1
   ATP + D-alanine + (R)-lactate => ADP + D-alanyl-D-lactate + phosphate  (system)
   Genes: NP_815951.1

3. D-alanyl-D-alanine dipeptidase;D,D-dipeptidase, EC 3.4.13.22
   D-alanyl-D-alanine + H2O => 2 D-alanine  (system)
   Genes: NP_815950.1